Inorganic Ion Transport and Metabolism in Dermacoccus nishinomiyaensis
Subsystem of KBase model GCF_000725405.1, a genome-scale metabolic model of Dermacoccus nishinomiyaensis. It holds 12 reactions and 17 genes.
The model file names no subsystems; reactions are grouped by the subsystem or pathway that their identifiers have in BiGG, VMH, KEGG or MetaCyc, so a group may be only a fragment of its pathway.

reaction | equation | compartment | EC | gene rule | PMID
rxn05625_c0: nitrite transport in via proton symport, reversible | H+ [extracellular space] + Nitrite [extracellular space] <-> H+ [cytosol] + Nitrite [cytosol] | several | - | HX89_RS03100 | -
rxn05516_c0: Cadmium-translocating P-type ATPase | H2O [cytosol] + ATP [cytosol] + Cd2+ [cytosol] -> ADP [cytosol] + Phosphate [cytosol] + H+ [cytosol] + Cd2+ [extracellular space] | several | 3.6.3.3, 3.6.3.46, 3.A.3.-.- | HX89_RS00240 and HX89_RS00255 and HX89_RS00185 and HX89_RS02855 | -
rxn08471_c0: FMNH2-dependent monooxygenase (sulfoacetate) | O2 + FMNH2 + Sulfoacetate -> H2O + Glyoxalate + FMN + H+ + Sulfite | cytosol | - | HX89_RS05420 | -
rxn05555_c0: iron (II) transport via ABC system | H2O [cytosol] + ATP [cytosol] + Fe2+ [extracellular space] -> ADP [cytosol] + Phosphate [cytosol] + H+ [cytosol] + Fe2+ [cytosol] | several | - | HX89_RS09025 | -
rxn05145_c0: phosphate-transporting ATPase | H2O [cytosol] + ATP [cytosol] + Phosphate [extracellular space] <-> ADP [cytosol] + 2 Phosphate [cytosol] + H+ [cytosol] | several | 3.6.3.27, 3.A.1.7.-, 7.3.2.1 | HX89_RS11555 and HX89_RS11545 and HX89_RS11540 and HX89_RS11550 | -
rxn05150_c0: zinc transport via ABC system | H2O [cytosol] + ATP [cytosol] + Zn2+ [extracellular space] -> ADP [cytosol] + Phosphate [cytosol] + Zn2+ [cytosol] + H+ [cytosol] | several | 3.A.1.15.-, 7.2.2.s | HX89_RS08790 and HX89_RS08785 and HX89_RS08795 | -
rxn10168_c0: K(+)-importing ATPase | H2O [cytosol] + ATP [cytosol] + K+ [extracellular space] -> ADP [cytosol] + Phosphate [cytosol] + H+ [cytosol] + K+ [cytosol] | several | 3.6.3.10, 3.6.3.12, 7.2.2.d | HX89_RS12445 or HX89_RS12450 or HX89_RS12440 | -
rxn05737_c0: FMN-dependent monooxygenase (taurine) | O2 + Taurine + FMNH2 -> H2O + FMN + H+ + Sulfite + Aminoacetaldehyde | cytosol | 1.14.14.5 | HX89_RS05420 | -
rxn05195_c0: ATP phosphohydrolase (ferric-ion-transporting) | H2O [cytosol] + ATP [cytosol] + fe3 [extracellular space] -> ADP [cytosol] + Phosphate [cytosol] + H+ [cytosol] + fe3 [cytosol] | several | 3.6.3.30, 7.2.2.e | - | -
rxn10343_c0: Mercury (Hg+2) ABC transporter | H2O [cytosol] + ATP [cytosol] + Hg2+ [cytosol] -> ADP [cytosol] + Phosphate [cytosol] + H+ [cytosol] + Hg2+ [extracellular space] | several | - | HX89_RS00240 and HX89_RS00255 and HX89_RS00185 and HX89_RS02855 | -
rxn08469_c0: FMNH2-dependent monooxygenase (ethanesulfonate) | O2 + FMNH2 + ethanesulfonate -> H2O + FMN + H+ + Acetaldehyde + Sulfite | cytosol | - | HX89_RS05420 | -
rxn08467_c0: FMNH2-dependent monooxygenase | O2 + FMNH2 + Isethionate -> H2O + FMN + H+ + Sulfite + Glycolaldehyde | cytosol | 1.14.14.5 | HX89_RS05420 | -